One subsystem of 1262998.0 (lanl/friendlyNets), a genome-scale metabolic model of Firmicutes bacterium CAG:102: 4 reactions and 5 genes.
The model file names no subsystems; reactions are grouped by the subsystem or pathway that their identifiers have in BiGG, VMH, KEGG or MetaCyc, so a group may be only a fragment of its pathway.

reaction | equation | compartment | EC | gene rule | PMID
glycerol:NAD+ 2-oxidoreductase | Glycerol + NAD ⇌ Glycerone + NADH + H+ | cytosol | 1.1.1.6 | CCX39466.1 | -
ATP:glycerol 3-phosphotransferase | ATP + Glycerol → ADP + H+ + Glycerol-3-phosphate | cytosol | 2.7.1.30 | CCX39157.1 | -
Glycerol:NAD+ oxidoreductase | NAD + Glycerol ⇌ NADH + H+ + D-Glyceraldehyde | cytosol | 1.1.1.-, 1.1.1.1, 1.1.1.21 | CCX40855.1 or CCX40322.1 | -
D-Glyceraldehyde:NAD+ oxidoreductase | H2O + NAD + D-Glyceraldehyde → NADH + 2 H+ + Glycerate | cytosol | 1.2.1.3 | CCX40321.1 | -

Subsystem: Glycerolipid metabolism